A KEGG organism pathway
Organism: Wolbachia pipientis (Prokaryotes > Bacteria > Alphaproteobacteria > Wolbachia)
Genes are placed on KEGG's reference pathway by orthology. The organism may not use every step.

[Reaction sequence 1]
1) ADP => dADP. dADP + Thioredoxin disulfide + H2O <=> Thioredoxin + ADP (R02017, EC 1.17.4.1). Catalysed by ribonucleoside-diphosphate reductase alpha chain: DEJ70_05225; ribonucleoside-diphosphate reductase beta chain: DEJ70_03295.
2) dADP <=> dATP. ATP + dADP <=> ADP + dATP (R01137, EC 2.7.4.6). Catalysed by nucleoside-diphosphate kinase: DEJ70_00725.
3) New starting compound: GDP => dGDP. dGDP + Thioredoxin disulfide + H2O <=> GDP + Thioredoxin (R02019, EC 1.17.4.1). Catalysed by ribonucleoside-diphosphate reductase alpha chain: DEJ70_05225; ribonucleoside-diphosphate reductase beta chain: DEJ70_03295.
4) dGDP <=> dGTP. ATP + dGDP <=> ADP + dGTP (R01857, EC 2.7.4.6). Catalysed by nucleoside-diphosphate kinase: DEJ70_00725.
5) New starting compound: CDP => dCDP. dCDP + Thioredoxin disulfide + H2O <=> Thioredoxin + CDP (R02024, EC 1.17.4.1). Catalysed by ribonucleoside-diphosphate reductase alpha chain: DEJ70_05225; ribonucleoside-diphosphate reductase beta chain: DEJ70_03295.
6) dCDP <=> dCTP. ATP + dCDP <=> ADP + dCTP (R02326, EC 2.7.4.6). Catalysed by nucleoside-diphosphate kinase: DEJ70_00725.
7) New starting compound: UDP <=> dUDP. dUDP + Thioredoxin disulfide + H2O <=> Thioredoxin + UDP (R02018, EC 1.17.4.1). Catalysed by ribonucleoside-diphosphate reductase alpha chain: DEJ70_05225; ribonucleoside-diphosphate reductase beta chain: DEJ70_03295.
8) dUDP <=> dUTP. ATP + dUDP <=> ADP + dUTP (R02331, EC 2.7.4.6). Catalysed by nucleoside-diphosphate kinase: DEJ70_00725.

[Reaction sequence 2]
1) UDP <=> dUDP. Reaction R02018 (DEJ70_05225, DEJ70_03295), as in step 7 of reaction sequence 1.
2) dUDP <=> dUTP. Reaction R02331 (DEJ70_00725), as in step 8 of reaction sequence 1.
3) dUTP => dUMP. dUTP + H2O <=> dUMP + Diphosphate (R02100, EC 3.6.1.23). Catalysed by dUTP diphosphatase: DEJ70_03010.
4) dUMP => dTMP. 5,10-Methylenetetrahydrofolate + dUMP + NADPH + H+ <=> Tetrahydrofolate + dTMP + NADP+ (R06613, EC 2.1.1.148). Catalysed by thymidylate synthase (FAD): DEJ70_00665.
5) dTMP => dTDP. ATP + dTMP <=> ADP + dTDP (R02094, EC 2.7.4.9). Catalysed by dTMP kinase: DEJ70_02355.
6) dTDP <=> dTTP. ATP + dTDP <=> ADP + dTTP (R02093, EC 2.7.4.6). Catalysed by nucleoside-diphosphate kinase: DEJ70_00725.

[Reaction sequence 3]
1) IMP => Xanthosine 5'-phosphate. IMP + NAD+ + H2O <=> Xanthosine 5'-phosphate + NADH + H+ (R01130, EC 1.1.1.205). Catalysed by IMP dehydrogenase: DEJ70_05925.
2) Xanthosine 5'-phosphate => GMP. ATP + Xanthosine 5'-phosphate + Ammonia <=> AMP + Diphosphate + GMP (R01230, EC 6.3.5.2). Catalysed by GMP synthase (glutamine-hydrolysing): DEJ70_06145. Alternatively: ATP + Xanthosine 5'-phosphate + L-Glutamine + H2O <=> AMP + Diphosphate + GMP + L-Glutamate (R01231, EC 6.3.5.2). Catalysed by GMP synthase (glutamine-hydrolysing): DEJ70_06145.
3) GMP <=> GDP. ATP + GMP <=> ADP + GDP (R00332, EC 2.7.4.8). Catalysed by guanylate kinase: DEJ70_01965.
4) GDP <=> GTP. ATP + GDP <=> ADP + GTP (R00330, EC 2.7.4.6). Catalysed by nucleoside-diphosphate kinase: DEJ70_00725.

[Reaction sequence 4]
1) UMP <=> UDP. ATP + UMP <=> ADP + UDP (R00158, EC 2.7.4.22). Catalysed by uridylate kinase: DEJ70_04640.
2) UDP <=> UTP. ATP + UDP <=> ADP + UTP (R00156, EC 2.7.4.6). Catalysed by nucleoside-diphosphate kinase: DEJ70_00725.
3) UTP => CTP. ATP + UTP + Ammonia <=> ADP + Orthophosphate + CTP (R00571, EC 6.3.4.2). Catalysed by CTP synthase: DEJ70_04695. Alternatively: ATP + UTP + L-Glutamine + H2O <=> ADP + Orthophosphate + CTP + L-Glutamate (R00573, EC 6.3.4.2). Catalysed by CTP synthase: DEJ70_04695.
4) CTP <=> CDP. ATP + CDP <=> ADP + CTP (R00570, EC 2.7.4.6). Catalysed by nucleoside-diphosphate kinase: DEJ70_00725.

[Reaction sequence 5]
1) IMP => N6-(1,2-Dicarboxyethyl)-AMP. GTP + IMP + L-Aspartate <=> GDP + Orthophosphate + N6-(1,2-Dicarboxyethyl)-AMP (R01135, EC 6.3.4.4). Catalysed by adenylosuccinate synthase: DEJ70_04035.
2) N6-(1,2-Dicarboxyethyl)-AMP => AMP. N6-(1,2-Dicarboxyethyl)-AMP <=> Fumarate + AMP (R01083, EC 4.3.2.2). Catalysed by adenylosuccinate lyase: DEJ70_00925.
3) AMP <=> ADP. ATP + AMP <=> 2 ADP (R00127, EC 2.7.4.3). Catalysed by adenylate kinase: DEJ70_05015.
4) ADP <=> ATP. ATP + NDP <=> ADP + Nucleoside triphosphate (R00331, EC 2.7.4.6). Catalysed by nucleoside-diphosphate kinase: DEJ70_00725.

[Further reactions]
  IMP => Inosine. IMP + H2O <=> Inosine + Orthophosphate (R01126, EC 3.1.3.5). Catalysed by 5'/3'-nucleotidase: DEJ70_01165.
  AMP => Adenosine. AMP + H2O <=> Adenosine + Orthophosphate (R00183, EC 3.1.3.5). Catalysed by 5'/3'-nucleotidase: DEJ70_01165.
  GMP => Guanosine. GMP + H2O <=> Guanosine + Orthophosphate (R01227, EC 3.1.3.5). Catalysed by 5'/3'-nucleotidase: DEJ70_01165.
  dGTP => Deoxyguanosine. dGTP + H2O <=> Deoxyguanosine + Triphosphate (R01856, EC 3.1.5.1). Catalysed by dGTPase: DEJ70_00095.
  dGMP => Deoxyguanosine. dGMP + H2O <=> Deoxyguanosine + Orthophosphate (R01968, EC 3.1.3.5). Catalysed by 5'/3'-nucleotidase: DEJ70_01165.
  dGMP <=> dGDP. ATP + dGMP <=> ADP + dGDP (R02090, EC 2.7.4.8). Catalysed by guanylate kinase: DEJ70_01965.
  UMP => Uridine. UMP + H2O <=> Uridine + Orthophosphate (R00963, EC 3.1.3.5). Catalysed by 5'/3'-nucleotidase: DEJ70_01165.
  CMP => Cytidine. CMP + H2O <=> Cytidine + Orthophosphate (R00511, EC 3.1.3.5). Catalysed by 5'/3'-nucleotidase: DEJ70_01165.
  dUMP => dUDP. ATP + dUMP <=> ADP + dUDP (R02098, EC 2.7.4.9). Catalysed by dTMP kinase: DEJ70_02355.
  dUMP => Deoxyuridine. dUMP + H2O <=> Deoxyuridine + Orthophosphate (R02102, EC 3.1.3.5). Catalysed by 5'/3'-nucleotidase: DEJ70_01165.
  dCMP => Deoxycytidine. dCMP + H2O <=> Deoxycytidine + Orthophosphate (R01664, EC 3.1.3.5). Catalysed by 5'/3'-nucleotidase: DEJ70_01165.
  dCTP => dUTP. dCTP + H2O <=> dUTP + Ammonia (R02325, EC 3.5.4.13). Catalysed by dCTP deaminase: DEJ70_04615.
  dTMP => Thymidine. dTMP + H2O <=> Thymidine + Orthophosphate (R01569, EC 3.1.3.5). Catalysed by 5'/3'-nucleotidase: DEJ70_01165.
  dTTP => dTMP. dTTP + H2O <=> dTMP + Diphosphate (R11323, EC 3.6.1.-). Catalysed by nucleoside triphosphate pyrophosphatase: maf (DEJ70_04020).
  Xanthosine 5'-phosphate => Xanthosine. Xanthosine 5'-phosphate + H2O <=> Xanthosine + Orthophosphate (R02719, EC 3.1.3.5). Catalysed by 5'/3'-nucleotidase: DEJ70_01165.
  UTP => UMP. UTP + H2O <=> UMP + Diphosphate (R00662, EC 3.6.1.-). Catalysed by nucleoside triphosphate pyrophosphatase: maf.
  CTP => CMP. CTP + H2O <=> CMP + Diphosphate (R00515, EC 3.6.1.-). Catalysed by nucleoside triphosphate pyrophosphatase: maf.
  dIDP <=> dITP. ATP + dIDP <=> ADP + dITP (R03530, EC 2.7.4.6). Catalysed by nucleoside-diphosphate kinase: DEJ70_00725.
  2'-Deoxyinosine 5'-phosphate => Deoxyinosine. 2'-Deoxyinosine 5'-phosphate + H2O <=> Deoxyinosine + Orthophosphate (R12958, EC 3.1.3.5). Catalysed by 5'/3'-nucleotidase: DEJ70_01165.
  IDP <=> ITP. ATP + IDP <=> ADP + ITP (R00722, EC 2.7.4.6). Catalysed by nucleoside-diphosphate kinase: DEJ70_00725.
  dAMP <=> dADP. ATP + dAMP <=> ADP + dADP (R01547, EC 2.7.4.3). Catalysed by adenylate kinase: DEJ70_05015.
  dAMP => Deoxyadenosine. dAMP + H2O <=> Deoxyadenosine + Orthophosphate (R02088, EC 3.1.3.5). Catalysed by 5'/3'-nucleotidase: DEJ70_01165.

The pathway described above: Nucleotide metabolism - Wolbachia pipientis
KEGG pathway wpp01232
Class: Pathway map

[Modules complete in this genome]
  Adenine ribonucleotide biosynthesis, IMP => ADP,ATP (M00049)
  Guanine ribonucleotide biosynthesis, IMP => GDP,GTP (M00050)
  Pyrimidine ribonucleotide biosynthesis, UMP => UDP/UTP,CDP/CTP (M00052)
  Deoxyribonucleotide biosynthesis, ADP/GDP/CDP/UDP => dATP/dGTP/dCTP/dUTP (M00053)
  Pyrimidine deoxyribonucleotide biosynthesis, UDP => dTTP (M00938)
